Dipeptidases in Saccharomyces cerevisiae S288C
Subsystem of Model Exported from COBRA Toolbox (hongzhonglu/yeast_GEM_multi_omics_analysis), a genome-scale metabolic model of Saccharomyces cerevisiae S288C. It holds 12 reactions and 3 genes.

1. Methionine aminopeptidase 2 (MAP 2) (MetAP 2) (EC 3.4.11.18) (Peptidase M)
   H2O + Met-Ala <=> L-methionine + L-alanine  (cytoplasm)
   Genes: MAP2 or MAP1
   Note: added after new annotation (PR #142)

2. Vacuolar aminopeptidase 1 (EC 3.4.11.22) (Aminopeptidase yscI) (Leucine aminopeptidase IV) (LAPIV) (Lysosomal aminopeptidase III) (Polypeptidase) (Vacuolar aminopeptidase I)
   H2O + Ala-Gly <=> L-alanine + L-glycine  (cytoplasm)
   Genes: APE1
   Note: added after new annotation (PR #142)

3. Vacuolar aminopeptidase 1 (EC 3.4.11.22) (Aminopeptidase yscI) (Leucine aminopeptidase IV) (LAPIV) (Lysosomal aminopeptidase III) (Polypeptidase) (Vacuolar aminopeptidase I)
   H2O + Ala-Leu <=> L-leucine + L-alanine  (cytoplasm)
   Genes: APE1
   Note: added after new annotation (PR #142)

4. dipeptidase
   H2O + Gly-Met => L-methionine + L-glycine  (cytoplasm)

5. dipeptidase
   H2O + Ala-Asp => L-aspartate + L-alanine  (cytoplasm)

6. L-alanyl-gamma-L-glutamate peptidase
   H2O + Ala-Glu => L-glutamate + L-alanine  (cytoplasm)

7. cytosol nonspecific dipeptidase
   H2O + Ala-Gln => L-glutamine + L-alanine  (cytoplasm)

8. Cytosol non-specific dipeptidase
   H2O + Ala-His => L-histidine + L-alanine  (cytoplasm)

9. Cytosol non-specific dipeptidase
   H2O + Ala-Thr => L-alanine + L-threonine  (cytoplasm)

10. Cytosol non-specific dipeptidase
   H2O + Gly-Asn => L-asparagine + L-glycine  (cytoplasm)

11. Cytosol non-specific dipeptidase
   H2O + Gly-Gln => L-glutamine + L-glycine  (cytoplasm)

12. cytosol nonspecific dipeptidase
   H2O + Gly-Glu => L-glutamate + L-glycine  (cytoplasm)

Genes: MAP2, MAP1, APE1